HOT1A3_carveme_annotations_nogap_model_SEED_model (wosnat/HOT1A3-model): Pantothenate and CoA biosynthesis
Organism: an organism or community that the file does not name
7 reactions and 9 genes.
The model file names no subsystems; reactions are grouped by the subsystem or pathway that their identifiers have in BiGG, VMH, KEGG or MetaCyc, so a group may be only a fragment of its pathway.

1. ATP:pantothenate 4'-phosphotransferase, EC 2.7.1.33
   ATP + PAN → ADP + H+ + 4-phosphopantothenate  (cytosol_0)
   Genes: ACZ81_RS16960 or ACZ81_RS10860

2. 4 Phosphopantothenate L cysteine ligase, EC 6.3.2.5
   CTP + L-Cysteine + 4-phosphopantothenate → PPi + CMP + 2 H+ + (R)-4'-Phosphopantothenoyl-L-cysteine  (cytosol_0)
   Genes: ACZ81_RS00235

3. N-[(R)-4'-Phosphopantothenoyl]-L-cysteine carboxy-lyase, EC 4.1.1.36
   H+ + (R)-4'-Phosphopantothenoyl-L-cysteine → CO2 + Phosphopantetheine  (cytosol_0)
   Genes: ACZ81_RS00235

4. ATP:pantetheine-4'-phosphate adenylyltransferase, EC 2.7.7.3
   ATP + Phosphopantetheine → PPi + Dephospho-CoA  (cytosol_0)
   Genes: ACZ81_RS00285

5. ATP:dephospho-CoA 3'-phosphotransferase, EC 2.7.1.24
   ATP + Dephospho-CoA → ADP + CoA + H+  (cytosol_0)
   Genes: ACZ81_RS14700

6. Pantoate NADP plus 2 oxidoreductase, EC 1.1.1.169
   NADP + Pantoate ⇌ NADPH + H+ + 2-Dehydropantoate  (cytosol_0)
   Genes: ACZ81_RS06505 or ACZ81_RS05815 or ACZ81_RS19620

7. 5 10 Methylenetetrahydrofolate 3 methyl 2 oxobutanoate hydroxymethyltransferase, EC 2.1.2.11
   H2O + 3-Methyl-2-oxobutanoate + 5-10-Methylenetetrahydrofolate ⇌ Tetrahydrofolate + 2-Dehydropantoate  (cytosol_0)
   Genes: ACZ81_RS17825